Pentose phosphate pathway in Bacillus subtilis subsp. subtilis str. 168
Subsystem of ih1_transposed_filled_constrained (YahyaFarooqi/AntiGEM), a genome-scale metabolic model of Bacillus subtilis subsp. subtilis str. 168. It holds 6 reactions and 5 genes.
The model file names no subsystems; reactions are grouped by the subsystem or pathway that their identifiers have in BiGG, VMH, KEGG or MetaCyc, so a group may be only a fragment of its pathway.

1. Glucose 6-phosphate dehydrogenase (G6PDH2r), EC 1.1.1.363, 1.1.1.49
   D-Glucose 6-phosphate + NADP+ => 6-phospho-D-glucono-1,5-lactone + H+ + NADPH  (cytosol)
   Genes: zwf [BSU23850]

2. 6-phosphogluconolactonase (PGL), EC 3.1.1.31
   6-phospho-D-glucono-1,5-lactone + H2O => 6-Phospho-D-gluconate + H+  (cytosol)

3. Phosphogluconate dehydrogenase (GND), EC 1.1.1.44, 1.1.1.351
   6-Phospho-D-gluconate + NADP+ <=> CO2 + NADPH + D-Ribulose 5-phosphate  (cytosol)
   Genes: gndA [BSU23860]

4. Ribose-5-phosphate isomerase (RPI), EC 5.3.1.6
   Alpha-D-Ribose 5-phosphate <=> D-Ribulose 5-phosphate  (cytosol)
   Genes: rpiB [BSU36920]

5. Transaldolase (TALA), EC 2.2.1.2
   Glyceraldehyde 3-phosphate + Sedoheptulose 7-phosphate <=> D-Erythrose 4-phosphate + D-Fructose 6-phosphate  (cytosol)
   Genes: tal [BSU37110]

6. Transketolase (TKT2), EC 2.2.1.1
   D-Erythrose 4-phosphate + D-Xylulose 5-phosphate <=> D-Fructose 6-phosphate + Glyceraldehyde 3-phosphate  (cytosol)
   Genes: tktA [BSU17890]